# Cardiolipin Biosynthesis CL(14:0/14:1(9Z)/14:1(9Z)/24:1(11Z)) (PW008500)

Organism: Saccharomyces cerevisiae S288C
Source: YMDB

## Reactions of these enzymes among the pathway's metabolites
1. PA(14:0/14:1(9Z)) + Hydrogen Ion + Cytidine triphosphate => Pyrophosphate + CDP-DG(14:0/14:1(9Z)); enzyme: Phosphatidate cytidylyltransferase (CDS1), Phosphatidate cytidylyltransferase, mitochondrial (TAM41)
2. CDP-DG(14:0/14:1(9Z)) + Glycerol 3-phosphate => PGP(16:0/16:0) + Hydrogen Ion + Cytidine monophosphate; enzyme: CDP-diacylglycerol--glycerol-3-phosphate 3-phosphatidyltransferase (PGS1)
3. PGP(16:0/16:0) + water => phosphate + PG(16:0/16:0); enzyme: Phosphatidylglycerophosphatase GEP4, mitochondrial (GEP4)
4. PG(16:0/16:0) + CDP-DG(14:1(9Z)/24:1(11Z)) => Cytidine monophosphate + Hydrogen Ion + CL(14:0/14:1(9Z)/14:1(9Z)/24:1(11Z)); enzyme: Cardiolipin synthase (CRD1)
5. CL(14:0/14:1(9Z)/14:1(9Z)/24:1(11Z)) => 1-MLCL(0:0/14:0/14:1(9Z)/14:1(9Z)); enzyme: Cld1p (N1P9W4)
6. 2-MLCL(14:0/14:1(9Z)/14:1(9Z)/0:0) => CL(14:0/14:1(9Z)/14:1(9Z)/24:1(11Z)); enzyme: Taz1p (N1NWI7)

## Proteins
Probable 1-acyl-sn-glycerol-3-phosphate acyltransferase (SLC1, YDL052C, P33333); Glycerol-3-phosphate O-acyltransferase 1 (GPT1, YBL011W, P32784); Glycerol-3-phosphate O-acyltransferase 2 (GPT2, YKR067W, P36148); Lysophospholipid acyltransferase (ALE1, YOR175C, Q08548); CDP-diacylglycerol--glycerol-3-phosphate 3-phosphatidyltransferase (PGS1, YCL004W, P25578); Phosphatidate cytidylyltransferase (CDS1, YBR029C, P38221); Cardiolipin synthase (CRD1, YDL142C, Q07560); Lipase 5 (TGL5, YOR081C, Q12043); Lipase 4 (TGL4, YKR089C, P36165); Phosphatidylglycerophosphatase GEP4, mitochondrial (GEP4, YHR100C, P38812); Taz1p (N1NWI7); Cld1p (N1P9W4); Mitochondrial distribution and morphology protein 35 (MDM35, YKL053C-A, O60200); Mitochondrial distribution and morphology protein 10 (MDM10, YAL010C, P18409); Maintenance of mitochondrial morphology protein 1 (MMM1, YLL006W, P41800); Mitochondrial distribution and morphology protein 34 (MDM34, YGL219C, P53083); Phosphatidate cytidylyltransferase, mitochondrial (TAM41, YGR046W, P53230); Protein UPS1, mitochondrial (UPS1, YLR193C, Q05776); Lysophosphatidic acid:oleoyl-CoA acyltransferase 1 (LOA1, YPR139C, Q06508); Mitochondrial distribution and morphology protein 12 (MDM12, YOL009C, Q92328)

## Metabolites
Coenzyme A; Glycerol 3-phosphate; Pyrophosphate; LPA(16:0/0:0); Cytidine triphosphate; Palmityl-CoA; Dihydroxyacetone phosphate; Cytidine monophosphate; NADPH; NADP; hexadec-2-enoyl-CoA; palmitoyl-CoA; hydron; water; phosphate; PA(16:0/16:1(9Z)); CL(14:0/14:1(9Z)/14:1(9Z)/24:1(11Z)); 1-MLCL(0:0/14:0/14:1(9Z)/14:1(9Z)); 2-MLCL(14:0/14:1(9Z)/14:1(9Z)/0:0); CDP-DG(14:0/14:1(9Z)); CDP-DG(14:1(9Z)/24:1(11Z)); PA(14:0/14:1(9Z)); PGP(16:0/16:0); PG(16:0/16:0); Glycerone phosphate